Path2Models BMID000000142753: beta-Alanine metabolism
Organism: Bdellovibrio exovorus JSS
6 reactions and 5 genes.
The model assigns no subsystems; reactions are grouped by the KEGG pathway of their KEGG reaction, so a group may be only a fragment of its pathway. Arrows are two-way because the pipeline did not curate directions.

1. S-adenosylmethioninamine:spermidine 3-aminopropyltransferase (MNXR4895_i), EC 2.5.1.16, 2.5.1.22
   H(+) + 5'-S-methyl-5'-thioadenosine + spermine(4+) <-> spermidine(3+) + S-adenosylmethioninaminium  (intracellular)
   Genes: A11Q_2292

2. 3-Hydroxypropionyl-CoA hydro-lyase (MNXR4458_i), EC 4.2.1.116, 4.2.1.17
   H2O + acryloyl-CoA(4-) <-> 3-hydroxypropanoyl-CoA(4-)  (intracellular)
   Genes: A11Q_1084

3. (R)-Pantoate:beta-alanine ligase (AMP-forming) (MNXR4088_i), EC 6.3.2.1
   H(+) + diphosphate(3-) + AMP + (R)-pantothenate <-> beta-alanine zwitterion + ATP + (R)-pantoate  (intracellular)
   Genes: A11Q_2262

4. L-aspartate 1-carboxy-lyase (beta-alanine-forming) (MNXR855_i), EC 4.1.1.11, 4.1.1.15
   H(+) + L-aspartate(1-) <-> CO(2) + beta-alanine zwitterion  (intracellular)
   Genes: A11Q_2265

5. 3-Oxopropanoate:NAD+ oxidoreductase (decarboxylating, CoA-acetylating) (MNXR3607_i), EC 1.2.1.-, 1.2.1.18, 1.2.1.27
   CoA + 3-oxopropanoate + NAD(+) <-> NADH(2-) + CO(2) + acetyl-CoA(4-)  (intracellular)
   Genes: A11Q_1752

6. 3-Oxopropanoate:NADP+ oxidoreductase (decarboxylating, CoA-acetylating) (MNXR5704_i), EC 1.2.1.-, 1.2.1.18
   CO(2) + acetyl-CoA(4-) + NADPH <-> CoA + 3-oxopropanoate + NADP(+)  (intracellular)
   Genes: A11Q_1752